# De Novo Triacylglycerol Biosynthesis TG(16:0/18:4(6Z,9Z,12Z,15Z)/20:3(5Z,8Z,11Z)) (SMP0089318, PW090338)

Organism: Rattus norvegicus
Category: Metabolic

## Summary
A triglyceride (TG, triacylglycerol, TAG, or triacylglyceride) is an ester derived from glycerol and three fatty acids. Triglycerides are the main constituents of body fat in humans and other animals, as well as vegetable fat. They are also present in the blood to enable the bidirectional transference of adipose fat and blood glucose from the liver, and are a major component of human skin oils (Wikipedia). De novo biosynthesis of triglycerides is also known as the phosphatidic acid pathway, and it is mainly associated with the liver and adipose tissue. All membrane-localized enzymes are coloured dark green in the image. First, dihydroxyacetone phosphate (or glycerone phosphate) from glycolysis is used by the cytosolic enzyme glycerol-3-phosphate dehydrogenase [NAD(+)] to synthesize sn-glycerol 3-phosphate. Second, the mitochondrial outer membrane enzyme glycerol-3-phosphate acyltransferase esterifies an acyl-group to the sn-1 position of sn-glycerol 3-phosphate to form 1-acyl-sn-glycerol 3-phosphate (lysophosphatidic acid or LPA). The next three steps are localized to the endoplasmic reticulum membrane. The enzyme 1-acyl-sn-glycerol-3-phosphate acyltransferase converts LPA into phosphatidic acid (1,2-diacyl-sn-glycerol 3-phosphate) by esterifying an acyl-group to the sn-2 position of the glycerol backbone. Next, magnesium-dependent phosphatidate phosphatase catalyzes the conversion of phosphatidic acid into diacylglycerol. Last, the enzyme diacylglycerol O-acyltransferase synthesizes triacylglycerol from diacylglycerol and a fatty acyl-CoA.

## Reactions
1. NADH + Dihydroxyacetone phosphate + Hydrogen Ion => NAD + Glycerol 3-phosphate; enzyme: Glycerol-3-phosphate dehydrogenase [NAD(+)], cytoplasmic (Gpd1l)
2. Palmityl-CoA + Glycerol 3-phosphate => Coenzyme A + LPA(16:0/0:0); enzyme: Glycerol-3-phosphate acyltransferase 2, mitochondrial (Gpat2)
3. Transport: LPA(16:0/0:0) [Mitochondrial Outer Membrane] => LPA(16:0/0:0) [Endoplasmic Reticulum Membrane]
4. LPA(16:0/0:0) + Stearidonoyl-CoA => Coenzyme A + PA(16:0/18:4(6Z,9Z,12Z,15Z)); enzyme: 1-acylglycerol-3-phosphate O-acyltransferase 1
5. PA(16:0/18:4(6Z,9Z,12Z,15Z)) + Water => DG(16:0/18:4(6Z,9Z,12Z,15Z)/0:0) + Phosphate; enzyme: Lipin 2
6. DG(16:0/18:4(6Z,9Z,12Z,15Z)/0:0) + Meadoyl-CoA => Coenzyme A + TG(16:0/18:4(6Z,9Z,12Z,15Z)/20:3(5Z,8Z,11Z)); enzyme: Diacylglycerol O-acyltransferase (Dgat1)

## Linked pathways
Glycolysis via Dihydroxyacetone phosphate

## Proteins
Glycerol-3-phosphate dehydrogenase [NAD(+)] (Gpd1l, D3ZAP9); Glycerol-3-phosphate acyltransferase 2, mitochondrial (Gpat2, D3ZI76); 1-acylglycerol-3-phosphate O-acyltransferase 1; Lipin 2; Diacylglycerol O-acyltransferase 1 (Dgat1, Q9ERM3)

## Metabolites
Coenzyme A; DG(16:0/18:4(6Z,9Z,12Z,15Z)/0:0); Dihydroxyacetone phosphate; Glycerol 3-phosphate; Hydrogen Ion; LPA(16:0/0:0); Meadoyl-CoA; NAD; NADH; PA(16:0/18:4(6Z,9Z,12Z,15Z)); Palmityl-CoA; Phosphate; Stearidonoyl-CoA; TG(16:0/18:4(6Z,9Z,12Z,15Z)/20:3(5Z,8Z,11Z)); Water